A KEGG organism pathway
Organism: Pseudomonas sp. UW4 (Prokaryotes > Bacteria > other Gammaproteobacteria > Pseudomonas)
Projected from a reference pathway through KEGG orthologs, so not all of it need apply to this organism.

## Reaction sequence 1
Step 1: D-Fructose 6-phosphate => D-Glucosamine 6-phosphate. L-Glutamine + D-Fructose 6-phosphate <=> L-Glutamate + D-Glucosamine 6-phosphate (R00768, EC 2.6.1.16). Catalysed by glutamine---fructose-6-phosphate transaminase (isomerizing): glmS (PputUW4_05423), PputUW4_00968.
Step 2: D-Glucosamine 6-phosphate <=> alpha-D-Glucosamine 1-phosphate. alpha-D-Glucosamine 1-phosphate <=> D-Glucosamine 6-phosphate (R02060, EC 5.4.2.10). Catalysed by phosphoglucosamine mutase: glmM (PputUW4_00701).
Step 3: alpha-D-Glucosamine 1-phosphate => N-Acetyl-alpha-D-glucosamine 1-phosphate. Acetyl-CoA + alpha-D-Glucosamine 1-phosphate <=> CoA + N-Acetyl-alpha-D-glucosamine 1-phosphate (R05332, EC 2.3.1.157). Catalysed by bifunctional UDP-N-acetylglucosamine pyrophosphorylase / glucosamine-1-phosphate N-acetyltransferase: glmU (PputUW4_05425).
Step 4: N-Acetyl-alpha-D-glucosamine 1-phosphate => UDP-N-acetyl-alpha-D-glucosamine. UTP + N-Acetyl-alpha-D-glucosamine 1-phosphate <=> Diphosphate + UDP-N-acetyl-alpha-D-glucosamine (R00416, EC 2.7.7.23). Catalysed by bifunctional UDP-N-acetylglucosamine pyrophosphorylase / glucosamine-1-phosphate N-acetyltransferase: glmU.
Step 5: UDP-N-acetyl-alpha-D-glucosamine => UDP-N-acetyl-3-(1-carboxyvinyl)-D-glucosamine. Phosphoenolpyruvate + UDP-N-acetyl-alpha-D-glucosamine <=> UDP-N-acetyl-3-(1-carboxyvinyl)-D-glucosamine + Orthophosphate (R00660, EC 2.5.1.7). Catalysed by UDP-N-acetylglucosamine 1-carboxyvinyltransferase: murA (PputUW4_00789).
Step 6: UDP-N-acetyl-3-(1-carboxyvinyl)-D-glucosamine => UDP-N-acetylmuramate. UDP-N-acetylmuramate + NAD+ <=> UDP-N-acetyl-3-(1-carboxyvinyl)-D-glucosamine + NADH + H+ (R03191, EC 1.3.1.98). Catalysed by UDP-N-acetylmuramate dehydrogenase: murB (PputUW4_04047). Alternatively: UDP-N-acetylmuramate + NADP+ <=> UDP-N-acetyl-3-(1-carboxyvinyl)-D-glucosamine + NADPH + H+ (R03192, EC 1.3.1.98). Catalysed by UDP-N-acetylmuramate dehydrogenase: murB.

## Reaction sequence 2
Step 1: 1,6-Anhydro-N-acetyl-beta-muramate => N-Acetylmuramic acid 6-phosphate. ATP + 1,6-Anhydro-N-acetyl-beta-muramate + H2O <=> ADP + N-Acetylmuramic acid 6-phosphate (R12755, EC 2.7.1.170). Catalysed by anhydro-N-acetylmuramic acid kinase: anmK (PputUW4_04903).
Step 2: N-Acetylmuramic acid 6-phosphate => N-Acetylmuramate. N-Acetylmuramic acid 6-phosphate + H2O <=> N-Acetylmuramate + Orthophosphate (R11785, EC 3.1.3.105). Catalysed by N-acetyl-D-muramate 6-phosphate phosphatase: gph1 (PputUW4_01354).
Step 3: N-Acetylmuramate => N-Acetylmuramic acid alpha-1-phosphate. N-Acetylmuramate + ATP <=> N-Acetylmuramic acid alpha-1-phosphate + ADP (R11024, EC 2.7.1.221). Catalysed by N-acetylmuramate 1-kinase: PputUW4_03143, PputUW4_04934.
Step 4: N-Acetylmuramic acid alpha-1-phosphate => UDP-N-acetylmuramate. N-Acetylmuramic acid alpha-1-phosphate + UTP <=> UDP-N-acetylmuramate + Diphosphate (R11025, EC 2.7.7.99). Catalysed by N-acetyl-alpha-D-muramate 1-phosphate uridylyltransferase: PputUW4_04933.

## Reaction sequence 3
Step 1: alpha-D-Glucose => alpha-D-Glucose 6-phosphate. ATP + alpha-D-Glucose <=> ADP + alpha-D-Glucose 6-phosphate (R01786, EC 2.7.1.2). Catalysed by glucokinase: glk (PputUW4_04261).
Step 2: alpha-D-Glucose 6-phosphate <=> D-Glucose 1-phosphate. D-Glucose 1-phosphate <=> alpha-D-Glucose 6-phosphate (R00959, EC 5.4.2.2). Catalysed by phosphoglucomutase: pgm (PputUW4_02541); phosphomannomutase / phosphoglucomutase: algC (PputUW4_05326).
Step 3: D-Glucose 1-phosphate <=> UDP-glucose. UTP + D-Glucose 1-phosphate <=> Diphosphate + UDP-glucose (R00289, EC 2.7.7.9). Catalysed by UTP--glucose-1-phosphate uridylyltransferase: galU (PputUW4_02411).

## Reaction sequence 4
Step 1: D-Fructose 6-phosphate <=> D-Mannose 6-phosphate. D-Mannose 6-phosphate <=> D-Fructose 6-phosphate (R00772, EC 5.3.1.8). Catalysed by mannose-1-phosphate guanylyltransferase / mannose-6-phosphate isomerase: algA (PputUW4_04482), PputUW4_01528.
Step 2: D-Mannose 6-phosphate <=> D-Mannose 1-phosphate (R01818, EC 5.4.2.8). Catalysed by phosphomannomutase / phosphoglucomutase: algC.
Step 3: D-Mannose 1-phosphate <=> GDP-mannose. GTP + D-Mannose 1-phosphate <=> Diphosphate + GDP-mannose (R00885, EC 2.7.7.13). Catalysed by mannose-1-phosphate guanylyltransferase / mannose-6-phosphate isomerase: algA, PputUW4_01528.
Step 4: GDP-mannose => GDP-4-dehydro-6-deoxy-D-mannose. GDP-mannose <=> GDP-4-dehydro-6-deoxy-D-mannose + H2O (R00888, EC 4.2.1.47). Catalysed by GDPmannose 4,6-dehydratase: gmd (PputUW4_01529).
Step 5: GDP-4-dehydro-6-deoxy-D-mannose => GDP-4-amino-4,6-dideoxy-alpha-D-mannose. GDP-4-amino-4,6-dideoxy-alpha-D-mannose + 2-Oxoglutarate <=> GDP-4-dehydro-6-deoxy-D-mannose + L-Glutamate (R10460, EC 2.6.1.102). Catalysed by perosamine synthetase: PputUW4_03899.

## Reaction sequence 5
Step 1: UDP-glucose => UDP-glucuronate. UDP-glucose + H2O + 2 NAD+ <=> UDP-glucuronate + 2 NADH + 2 H+ (R00286, EC 1.1.1.22). Catalysed by UDPglucose 6-dehydrogenase: ugd (PputUW4_01987), udg (PputUW4_02777).
Step 2: UDP-glucuronate <=> UDP-D-galacturonate (R01385, EC 5.1.3.6). Catalysed by UDP-glucuronate 4-epimerase: PputUW4_01986, PputUW4_03050.

## Further reactions
UDP-glucose <=> UDP-alpha-D-galactose (R00291, EC 5.1.3.2). Catalysed by UDP-glucose 4-epimerase: galE2 (PputUW4_04841).
UDP-N-acetyl-alpha-D-glucosamine <=> UDP-N-acetyl-D-mannosamine (R00420, EC 5.1.3.14). Catalysed by UDP-N-acetylglucosamine 2-epimerase (non-hydrolysing): wecB (PputUW4_01377).
N-Acetyl-D-glucosamine 6-phosphate => D-Glucosamine 6-phosphate. N-Acetyl-D-glucosamine 6-phosphate + H2O <=> D-Glucosamine 6-phosphate + Acetate (R02059, EC 3.5.1.25). Catalysed by N-acetylglucosamine-6-phosphate deacetylase: nagA (PputUW4_00969).
N-Acetyl-D-glucosamine => N-Acetyl-D-glucosamine 6-phosphate. Protein N(pi)-phospho-L-histidine + N-Acetyl-D-glucosamine <=> Protein histidine + N-Acetyl-D-glucosamine 6-phosphate (R05199, EC 2.7.1.193). Catalysed by N-acetylglucosamine PTS system EIICBA or EIICB component: nagE (PputUW4_00966).
N-Acetyl-D-glucosamine => N-Acetyl-alpha-D-glucosamine 1-phosphate. N-Acetyl-D-glucosamine + ATP <=> N-Acetyl-alpha-D-glucosamine 1-phosphate + ADP (R08968, EC 2.7.1.162, 2.7.1.-). Catalysed by N-acetylmuramate 1-kinase: PputUW4_03143, PputUW4_04934.
Chitobiose => N-Acetyl-D-glucosamine. Chitobiose + H2O <=> 2 N-Acetyl-D-glucosamine (R00022, EC 3.2.1.52). Catalysed by beta-N-acetylhexosaminidase: nagZ (PputUW4_03514).
alpha-D-Glucose 6-phosphate <=> beta-D-Fructose 6-phosphate (R02740, EC 5.3.1.9). Catalysed by glucose-6-phosphate isomerase: pgi (PputUW4_04634).
alpha-D-Glucose 6-phosphate <=> D-Fructose 6-phosphate (R13199, EC 5.3.1.9). Catalysed by glucose-6-phosphate isomerase: pgi.
D-Glucose 1-phosphate <=> CDP-glucose. CTP + D-Glucose 1-phosphate <=> Diphosphate + CDP-glucose (R00956, EC 2.7.7.33). Catalysed by glucose-1-phosphate cytidylyltransferase: rfbF (PputUW4_03903).
GDP-mannose => GDP-D-mannuronate. GDP-mannose + H2O + 2 NAD+ <=> GDP-D-mannuronate + 2 NADH + 2 H+ (R00880, EC 1.1.1.132). Catalysed by GDP-mannose 6-dehydrogenase: algD (PputUW4_04471).
D-Fructose => D-Fructose 6-phosphate. ATP + D-Fructose <=> ADP + D-Fructose 6-phosphate (R00760, EC 2.7.1.4). Catalysed by fructokinase: PputUW4_02513, PputUW4_03365.

## Other genes on the map
capD1 (PputUW4_01376): polysaccharide biosynthesis protein [K15894; EC 4.2.1.115]
PputUW4_03892: GCN5-related N-acetyltransferase [K15897; EC 3.6.1.57]
pseF (PputUW4_03893): acylneuraminate cytidylyltransferase [K15899; EC 2.7.7.81]
PputUW4_01530: NAD-dependent epimerase/dehydratase [K15856; EC 1.1.1.281]
rfbG (PputUW4_03902): CDP-glucose 4,6-dehydratase [K01709; EC 4.2.1.45]
PputUW4_05247: CDP-6-deoxy-delta-3,4-glucoseen reductase [K00523; EC 1.17.1.1]

This pathway is Amino sugar and nucleotide sugar metabolism - Pseudomonas sp. UW4.
KEGG pathway ppuu00520
Class: Metabolism > Glycan biosynthesis and metabolism

## Modules complete in this genome
UDP-Glc biosynthesis, Glc => UDP-Glc (M00549)
UDP-GlcNAc biosynthesis, prokaryotes, Fru-6P => UDP-GlcNAc (M00909)
UDP-MurNAc biosynthesis, Fru-6P => UDP-MurNAc (M00995)
UDP-GlcA/GalA biosynthesis, UDP-Glc => UDP-GlcA => UDP-GalA (M00999)
GDP-D-Rha4N biosynthesis, Fru-6P => GDP-D-Rha4N (M01006)
UDP-MurNAc biosynthesis, anhMurNAc => UDP-MurNAc (M00996)
GDP-Man biosynthesis, Fru-6P => GDP-Man (M01000)
